Leptolyngbya_sp.O-77 (paromita98/RECONSTRUCTION-OF-GENOME-SCALE-METABOLIC-MODEL): lactose and galactose degradation I
Organism: an organism or community that the file does not name
3 reactions and 2 genes.

1. ATP:D-tagatose-6-phosphate 1-phosphotransferase (rxn02314_c0), EC 2.7.1.11
   ATP + D-Tagatose 6-phosphate -> H+ + ADP + D-Tagatose 1,6-biphosphate  (cytosol)

2. D-tagatose 1,6-bisphosphate D-glyceraldehyde-3-phosphate-lyase (glycerone-phosphate-forming) (rxn00787_c0), EC 4.1.2.40
   D-Tagatose 1,6-biphosphate <-> Glycerone-phosphate + Glyceraldehyde3-phosphate  (cytosol)
   Genes: NZ_AP017367_1_730409_731248

3. Lactose 6-phosphate 6-phosphogalactohydrolase (rxn02332_c0), EC 3.2.1.85
   H2O + Lactose-6-phosphate -> beta-D-Glucose + 6-Phospho-D-galactose  (cytosol)
   Genes: NZ_AP017367_1_1322010_1323368